bg11-EX_photon_e:478.046-control_1h_30Context_Model (extrevaro/e-merlin): Lipopolysaccharide Biosynthesis / Recycling
Organism: an organism or community that the file does not name
5 reactions and 5 genes.
The model file names no subsystems; reactions are grouped by the subsystem or pathway that their identifiers have in BiGG, VMH, KEGG or MetaCyc, so a group may be only a fragment of its pathway.

- (R)-3-Hydroxytetradecanoyl-[acyl-carrier protein] + UDP-N-acetyl-D-glucosamine <=> Acyl carrier protein + UDP-3-O-(3-hydroxytetradecanoyl)-N-acetylglucosamine in the cytosol. UDP-N-acetylglucosamine acyltransferase (EC 2.3.1.129), encoded by SGL_RS14465.
- H2O + UDP-3-O-(3-hydroxytetradecanoyl)-N-acetylglucosamine => Acetate + UDP-3-O-(3-hydroxytetradecanoyl)-D-glucosamine in the cytosol. UDP-3-O-acetylglucosamine deacetylase (EC 3.5.1.108), encoded by SGL_RS04100.
- (R)-3-Hydroxytetradecanoyl-[acyl-carrier protein] + UDP-3-O-(3-hydroxytetradecanoyl)-D-glucosamine => H+ + Acyl carrier protein + UDP-2,3-bis(3-hydroxytetradecanoyl)glucosamine in the cytosol. UDP-3-O-(3-hydroxymyristoyl)glucosamine acyltransferase (EC 2.3.1.191), encoded by SGL_RS13060.
- 2,3-Bis(3-hydroxytetradecanoyl)-beta-D-glucosaminyl 1-phosphate + UDP-2,3-bis(3-hydroxytetradecanoyl)glucosamine => H+ + UDP C9H11N2O12P2 + Lipid A Disaccharide in the cytosol. Lipid A disaccaride synthase (EC 2.4.1.182), encoded by SGL_RS11120 and SGL_RS13445.
- H2O + UDP-2,3-bis(3-hydroxytetradecanoyl)glucosamine => 2 H+ + UMP C9H11N2O9P + 2,3-Bis(3-hydroxytetradecanoyl)-beta-D-glucosaminyl 1-phosphate in the cytosol. UDP-sugar hydrolase (EC 3.6.1.54), no gene assigned.